Organism: Homo sapiens
Category: Metabolic

Summary
A triglyceride (TG, triacylglycerol, TAG, or triacylglyceride) is an ester derived from glycerol and three fatty acids. Triglycerides are the main constituents of body fat in humans and other animals, as well as vegetable fat. They are also present in the blood to enable the bidirectional transference of adipose fat and blood glucose from the liver, and are a major component of human skin oils. (Wikipedia) De novo biosynthesis of triglycerides is also known as the phosphatidic acid pathway, and it is mainly associated with the liver and adipose tissue. All membrane-localized enzymes are coloured dark green in the image. First, dihydroxyacetone phosphate (or glycerone phosphate) from glycolysis is used by the cytosolic enzyme glycerol-3-phosphate dehydrogenase [NAD(+)] to synthesize sn-glycerol 3-phosphate. Second, the mitochondrial outer membrane enzyme glycerol-3-phosphate acyltransferase esterifies an acyl-group to the sn-1 position of sn-glycerol 3-phosphate to form 1-acyl-sn-glycerol 3-phosphate (lysophosphatidic acid or LPA). The next three steps are localized to the endoplasmic reticulum membrane. The enzyme 1-acyl-sn-glycerol-3-phosphate acyltransferase converts LPA into phosphatidic acid (1,2-diacyl-sn-glycerol 3-phosphate) by esterifying an acyl-group to the sn-2 position of the glycerol backbone. Next, magnesium-dependent phosphatidate phosphatase catalyzes the conversion of phosphatidic acid into diacylglycerol. Last, the enzyme diacylglycerol O-acyltransferase synthesizes triacylglycerol from diacylglycerol and a fatty acyl-CoA.

Reactions and transport
1. NADH + Dihydroxyacetone phosphate + Hydrogen Ion => NAD + Glycerol 3-phosphate; catalyst: Glycerol-3-phosphate dehydrogenase [NAD(+)], cytoplasmic (GPD1)
2. Anteisoheneicosanoyl-CoA + Glycerol 3-phosphate => Coenzyme A + LPA(a-21:0/0:0); catalyst: Glycerol-3-phosphate acyltransferase 1, mitochondrial (GPAM)
3. Isoheptadecanoyl-CoA + LPA(a-21:0/0:0) => Coenzyme A + PA(a-21:0/i-17:0); catalyst: 1-acyl-sn-glycerol-3-phosphate acyltransferase alpha (AGPAT1)
4. PA(a-21:0/i-17:0) + Water => DG(a-21:0/i-17:0/0:0) + Phosphate; catalyst: Phosphatidate phosphatase LPIN1 (LPIN1)
5. DG(a-21:0/i-17:0/0:0) + Heptadecanoyl-CoA => Coenzyme A + TG(a-21:0/i-17:0/17:0); catalyst: Diacylglycerol O-acyltransferase 1 (DGAT1)

Linked pathways
Glycolysis via Dihydroxyacetone phosphate

Proteins
Glycerol-3-phosphate acyltransferase 1, mitochondrial (GPAM, Q9HCL2); Glycerol-3-phosphate dehydrogenase [NAD(+)], cytoplasmic (GPD1, P21695); 1-acyl-sn-glycerol-3-phosphate acyltransferase alpha (AGPAT1, Q99943); Diacylglycerol O-acyltransferase 1 (DGAT1, O75907); Phosphatidate phosphatase LPIN1 (LPIN1, Q14693)

Metabolites
Anteisoheneicosanoyl-CoA; Coenzyme A; DG(a-21:0/i-17:0/0:0); Dihydroxyacetone phosphate; Glycerol 3-phosphate; Heptadecanoyl-CoA; Hydrogen Ion; Isoheptadecanoyl-CoA; LPA(a-21:0/0:0); NAD; NADH; PA(a-21:0/i-17:0); Phosphate; TG(a-21:0/i-17:0/17:0); Water

References
PMID 18238778, PMID 21873652, PMID 16214399, PMID 8944226, PMID 24549054, PMID 7772607, PMID 14702039, PMID 17974005

Pathway: De Novo Triacylglycerol Biosynthesis TG(a-21:0/i-17:0/17:0) (SMP0038538, PW039442)